Oxidative Phosphorylation in Escherichia coli (genome 562.54942)
Subsystem of BiGGr 562_54942, a genome-scale metabolic model of Escherichia coli (genome 562.54942). It holds 49 reactions and 91 genes.
The model file names no subsystems; reactions are grouped by the subsystem or pathway that their identifiers have in BiGG, VMH, KEGG or MetaCyc, so a group may be only a fragment of its pathway.

reaction | equation | compartment | EC | gene rule | PMID
glycerol-3-phosphate dehydrogenase (ubiquinone-8) | sn-glycerol 3-phosphate(2-) + ubiquinone-8 -> glycerone phosphate(2-) + ubiquinol-8 | cytosol | - | (ECAGCDON_02158 and ECAGCDON_02157 and ECAGCDON_02156) or ECAGCDON_03334 | -
gamma-butyrobetainyl-CoA: carnitine CoA transferase | gamma-butyrobetainyl-CoA(3-) + (R)-carnitine <-> (R)-carnitinyl-CoA(3-) + 4-(trimethylammonio)butanoate | cytosol | 2.8.3.21 | ECAGCDON_00035 | -
crotonobetainyl-CoA: carnitine CoA transferase | (R)-carnitine + (E)-4-(trimethylammonio)but-2-enoyl-CoA(3-) <-> (R)-carnitinyl-CoA(3-) + (E)-4-(trimethylammonio)but-2-enoate | cytosol | 2.8.3.21 | ECAGCDON_00035 | -
Carnityl-CoA dehydratse | (R)-carnitinyl-CoA(3-) <-> (E)-4-(trimethylammonio)but-2-enoyl-CoA(3-) + water | cytosol | 4.2.1.149 | ECAGCDON_00033 | -
carnitine-CoA racemase | (R)-carnitinyl-CoA(3-) <-> (S)-carnitinyl-CoA(3-) | cytosol | 5.1.1 | ECAGCDON_00033 | -
Crotonobetaine-CoA Ligase | ATP(4-) + coenzyme A(4-) + (E)-4-(trimethylammonio)but-2-enoate -> ADP(3-) + (E)-4-(trimethylammonio)but-2-enoyl-CoA(3-) + hydrogenphosphate | cytosol | - | ECAGCDON_00034 | -
ATP synthase (four protons for one ATP) (periplasm) | ADP(3-) [cytosol] + 4 hydron [periplasm] + hydrogenphosphate [cytosol] <-> ATP(4-) [cytosol] + water [cytosol] + 3 hydron [cytosol] | several | 3.6.3.14 | (ECAGCDON_03659 and ECAGCDON_03651 and ECAGCDON_03653 and ECAGCDON_03655 and ECAGCDON_03654 and ECAGCDON_03652 and ECAGCDON_03658 and ECAGCDON_03656 and ECAGCDON_03657) or (ECAGCDON_03651 and ECAGCDON_03653 and ECAGCDON_03655 and ECAGCDON_03654 and ECAGCDON_03652 and ECAGCDON_03658 and ECAGCDON_03656 and ECAGCDON_03657) | -
polyphosphate kinase | ATP(4-) + diphosphate(3-) -> ADP(3-) + triphosphate(4-) | cytosol | - | ECAGCDON_02423 | -
polyphosphate kinase | ATP(4-) + hydrogenphosphate -> ADP(3-) + diphosphate(3-) | cytosol | - | ECAGCDON_02423 | -
D-Carnitine-CoA Ligase | ATP(4-) + coenzyme A(4-) + (S)-carnitine -> ADP(3-) + (S)-carnitinyl-CoA(3-) + hydrogenphosphate | cytosol | - | ECAGCDON_00034 | -
Carnitine-CoA Ligase | ATP(4-) + coenzyme A(4-) + (R)-carnitine -> ADP(3-) + (R)-carnitinyl-CoA(3-) + hydrogenphosphate | cytosol | - | ECAGCDON_00036 | -
NADH dehydrogenase (demethylmenaquinone-8 & 0 protons) | 2-demethylmenaquinone-8 + hydron + NADH(2-) -> 2-demethylmenaquinol-8 + NAD(1-) | cytosol | - | ECAGCDON_01009 or ECAGCDON_00907 or ECAGCDON_00043 or ECAGCDON_03633 | -
Trimethylamine N-oxide reductase (demethylmenaquinol 8) | 2-demethylmenaquinol-8 + hydron + trimethylamine N-oxide -> 2-demethylmenaquinone-8 + water + trimethylammonium | cytosol | - | ECAGCDON_00796 and ECAGCDON_00797 and ECAGCDON_00795 | -
glycerol-3-phosphate dehydrogenase (demethylmenaquinone-8) | 2-demethylmenaquinone-8 + sn-glycerol 3-phosphate(2-) -> 2-demethylmenaquinol-8 + glycerone phosphate(2-) | cytosol | 1.1.99.5 | ECAGCDON_02158 and ECAGCDON_02157 and ECAGCDON_02156 | -
Dimethyl sulfoxide reductase (Demethylmenaquinol 8) | 2-demethylmenaquinol-8 + dimethyl sulfoxide -> 2-demethylmenaquinone-8 + dimethyl sulfide + water | cytosol | - | ECAGCDON_00796 and ECAGCDON_00797 and ECAGCDON_00795 | -
NADPH Quinone Reductase (2-Demethylmenaquinone-8) | 2-demethylmenaquinone-8 + hydron + NADPH(4-) -> 2-demethylmenaquinol-8 + NADP(3-) | cytosol | - | ECAGCDON_02940 | -
Trimethylamine N-oxide reductase (demethylmenaquinol 8) (periplasm) | 2-demethylmenaquinol-8 [cytosol] + hydron [periplasm] + trimethylamine N-oxide [periplasm] -> 2-demethylmenaquinone-8 [cytosol] + water [periplasm] + trimethylammonium [periplasm] | several | - | (ECAGCDON_00900 and ECAGCDON_00899) or (ECAGCDON_01788 and ECAGCDON_01789) | -
Hydrogenase (Demethylmenaquinone-8: 2 protons) (periplasm) | 2-demethylmenaquinone-8 [cytosol] + dihydrogen [cytosol] + 2 hydron [cytosol] -> 2-demethylmenaquinol-8 [cytosol] + 2 hydron [periplasm] | several | 1.18.99.1 | (ECAGCDON_00874 and ECAGCDON_00875 and ECAGCDON_00873) or (ECAGCDON_02909 and ECAGCDON_02912 and ECAGCDON_02911 and ECAGCDON_02910) | -
Dimethyl sulfoxide reductase (Demethylmenaquinol 8) (periplasm) | 2-demethylmenaquinol-8 [cytosol] + dimethyl sulfoxide [periplasm] -> 2-demethylmenaquinone-8 [cytosol] + dimethyl sulfide [periplasm] + water [periplasm] | several | - | ECAGCDON_01788 and ECAGCDON_01789 | -
NADH dehydrogenase (demethylmenaquinone-8 & 3 protons) (periplasm) | 2-demethylmenaquinone-8 [cytosol] + 4 hydron [cytosol] + NADH(2-) [cytosol] -> 2-demethylmenaquinol-8 [cytosol] + 3 hydron [periplasm] + NAD(1-) [cytosol] | several | 1.6.5.3 | ECAGCDON_02196 and ECAGCDON_02194 and ECAGCDON_02201 and ECAGCDON_02199 and ECAGCDON_02195 and ECAGCDON_02205 and ECAGCDON_02193 and ECAGCDON_02204 and ECAGCDON_02200 and ECAGCDON_02198 and ECAGCDON_02203 and ECAGCDON_02197 and ECAGCDON_02202 | -
NAD(P) transhydrogenase (periplasm) | 2 hydron [periplasm] + NADH(2-) [cytosol] + NADP(3-) [cytosol] -> 2 hydron [cytosol] + NAD(1-) [cytosol] + NADPH(4-) [cytosol] | several | 1.6.1.1 | ECAGCDON_01512 and ECAGCDON_01513 | -
NADH dehydrogenase (menaquinone-8 & 0 protons) | hydron + menaquinone-8 + NADH(2-) -> menaquinol-8 + NAD(1-) | cytosol | - | ECAGCDON_01009 or ECAGCDON_03633 or ECAGCDON_00043 or ECAGCDON_00907 | -
Dimethyl sulfoxide reductase (Menaquinol 8) | dimethyl sulfoxide + menaquinol-8 -> dimethyl sulfide + water + menaquinone-8 | cytosol | - | (ECAGCDON_01499 and ECAGCDON_01500 and ECAGCDON_01498 and ECAGCDON_01497) or (ECAGCDON_00796 and ECAGCDON_00797 and ECAGCDON_00795) | -
glycerol-3-phosphate dehydrogenase (menaquinone-8) | sn-glycerol 3-phosphate(2-) + menaquinone-8 -> glycerone phosphate(2-) + menaquinol-8 | cytosol | - | ECAGCDON_02158 and ECAGCDON_02157 and ECAGCDON_02156 | -
Trimethylamine N-oxide reductase (menaquinol 8) | hydron + menaquinol-8 + trimethylamine N-oxide -> water + menaquinone-8 + trimethylammonium | cytosol | - | (ECAGCDON_00796 and ECAGCDON_00797 and ECAGCDON_00795) or (ECAGCDON_01499 and ECAGCDON_01500 and ECAGCDON_01498 and ECAGCDON_01497) | -
Hydrogenase (menaquinone8: 2 protons) (periplasm) | dihydrogen [cytosol] + 2 hydron [cytosol] + menaquinone-8 [cytosol] -> 2 hydron [periplasm] + menaquinol-8 [cytosol] | several | - | (ECAGCDON_00874 and ECAGCDON_00875 and ECAGCDON_00873) or (ECAGCDON_02909 and ECAGCDON_02912 and ECAGCDON_02911 and ECAGCDON_02910) | -
Trimethylamine N-oxide reductase (menaquinol 8) (periplasm) | hydron [periplasm] + menaquinol-8 [cytosol] + trimethylamine N-oxide [periplasm] -> water [periplasm] + menaquinone-8 [cytosol] + trimethylammonium [periplasm] | several | - | (ECAGCDON_00900 and ECAGCDON_00899) or (ECAGCDON_01788 and ECAGCDON_01789) | -
L-Lactate dehydrogenase (menaquinone) | (S)-lactate + menaquinone-8 -> menaquinol-8 + pyruvate | cytosol | 1.1.2.3 | ECAGCDON_03522 | -
Dimethyl sulfoxide reductase (Menaquinol 8) (periplasm) | dimethyl sulfoxide [periplasm] + menaquinol-8 [cytosol] -> dimethyl sulfide [periplasm] + water [periplasm] + menaquinone-8 [cytosol] | several | - | ECAGCDON_01788 and ECAGCDON_01789 | -
NADPH Quinone Reductase (Menaquinone-8) | hydron + menaquinone-8 + NADPH(4-) -> menaquinol-8 + NADP(3-) | cytosol | - | ECAGCDON_02940 | -
cytochrome oxidase bd (menaquinol-8: 2 protons) (periplasm) | 2 hydron [cytosol] + menaquinol-8 [cytosol] + 0.5 dioxygen [cytosol] -> water [cytosol] + 2 hydron [periplasm] + menaquinone-8 [cytosol] | several | - | ECAGCDON_00879 and ECAGCDON_00880 | -
NADH dehydrogenase (menaquinone-8 & 3 protons) (periplasm) | 4 hydron [cytosol] + menaquinone-8 [cytosol] + NADH(2-) [cytosol] -> 3 hydron [periplasm] + menaquinol-8 [cytosol] + NAD(1-) [cytosol] | several | 1.6.5.3 | ECAGCDON_02196 and ECAGCDON_02194 and ECAGCDON_02201 and ECAGCDON_02199 and ECAGCDON_02195 and ECAGCDON_02205 and ECAGCDON_02193 and ECAGCDON_02204 and ECAGCDON_02200 and ECAGCDON_02198 and ECAGCDON_02203 and ECAGCDON_02197 and ECAGCDON_02202 | -
quinol monooxygenase (menaquinol 8) | menaquinol-8 + 2 dioxygen -> 2 hydron + menaquinone-8 + 2 superoxide | cytosol | - | ECAGCDON_02941 | -
nitrite Reductase (NADH) | 5 hydron + 3 NADH(2-) + nitrite -> 2 water + 3 NAD(1-) + ammonium | cytosol | 1.7.1.15, 1.7.1.4 | ECAGCDON_03276 and ECAGCDON_03275 | -
NAD transhydrogenase | NAD(1-) + NADPH(4-) -> NADH(2-) + NADP(3-) | cytosol | 1.6.1.1, 1.6.1.2, 1.6.1.3 | ECAGCDON_03881 | -
NADH dehydrogenase (ubiquinone-8 ) | hydron + NADH(2-) + ubiquinone-8 -> NAD(1-) + ubiquinol-8 | cytosol | - | ECAGCDON_01009 or ECAGCDON_00043 or ECAGCDON_03633 or ECAGCDON_00907 | -
NADH dehydrogenase (ubiquinone-8 & 3 protons) (periplasm) | 4 hydron [cytosol] + NADH(2-) [cytosol] + ubiquinone-8 [cytosol] -> 3 hydron [periplasm] + NAD(1-) [cytosol] + ubiquinol-8 [cytosol] | several | 1.6.5.3 | ECAGCDON_02797 | -
cytochrome oxidase bd (ubiquinol-8: 2 protons) (periplasm) | 2 hydron [cytosol] + 0.5 dioxygen [cytosol] + ubiquinol-8 [cytosol] -> water [cytosol] + 2 hydron [periplasm] + ubiquinone-8 [cytosol] | several | - | (ECAGCDON_00879 and ECAGCDON_00880) or (ECAGCDON_00634 and ECAGCDON_00633 and ECAGCDON_00635) | -
NADPH Quinone Reductase (Ubiquinone-8) | hydron + NADPH(4-) + ubiquinone-8 -> NADP(3-) + ubiquinol-8 | cytosol | - | ECAGCDON_02940 | -
hydrogenase (ubiquinone-8: 2 protons) (periplasm) | dihydrogen [cytosol] + 2 hydron [cytosol] + ubiquinone-8 [cytosol] -> 2 hydron [periplasm] + ubiquinol-8 [cytosol] | several | - | (ECAGCDON_00874 and ECAGCDON_00875 and ECAGCDON_00873) or (ECAGCDON_02909 and ECAGCDON_02912 and ECAGCDON_02911 and ECAGCDON_02910) or (ECAGCDON_02639 and ECAGCDON_02640 and ECAGCDON_02641 and ECAGCDON_02637 and ECAGCDON_02638 and ECAGCDON_02636) | -
cytochrome oxidase bo3 (ubiquinol-8: 4 protons) (periplasm) | 4 hydron [cytosol] + 0.5 dioxygen [cytosol] + ubiquinol-8 [cytosol] -> water [cytosol] + 4 hydron [periplasm] + ubiquinone-8 [cytosol] | several | - | ECAGCDON_00332 and ECAGCDON_00331 and ECAGCDON_00329 and ECAGCDON_00330 | -
formate dehydrogenase (quinone-8) (periplasm) | formate [periplasm] + 2 hydron [cytosol] + ubiquinone-8 [cytosol] -> carbon dioxide [periplasm] + hydron [periplasm] + ubiquinol-8 [cytosol] | several | - | (ECAGCDON_03812 and ECAGCDON_03814 and ECAGCDON_03811) or (ECAGCDON_01384 and ECAGCDON_01387 and ECAGCDON_01386) | -
Formate Dehydrogenase (menaquinone-8) (periplasm) | formate [periplasm] + 2 hydron [cytosol] + menaquinone-8 [cytosol] -> carbon dioxide [periplasm] + hydron [periplasm] + menaquinol-8 [cytosol] | several | - | (ECAGCDON_01384 and ECAGCDON_01387 and ECAGCDON_01386) or (ECAGCDON_03812 and ECAGCDON_03814 and ECAGCDON_03811) | -
pyruvate oxidase | water + pyruvate + ubiquinone-8 -> acetate + carbon dioxide + ubiquinol-8 | cytosol | - | ECAGCDON_00772 | -
Glucose dehydrogenase (ubiquinone-8 as acceptor) (periplasm) | D-glucopyranose [periplasm] + water [periplasm] + ubiquinone-8 [cytosol] -> D-gluconate [periplasm] + hydron [periplasm] + ubiquinol-8 [cytosol] | several | - | ECAGCDON_00117 or ECAGCDON_00738 | -
L-Lactate dehydrogenase (ubiquinone) | (S)-lactate + ubiquinone-8 -> pyruvate + ubiquinol-8 | cytosol | 1.1.2.3 | ECAGCDON_03522 | -
D-lactate dehydrogenase | (R)-lactate + ubiquinone-8 -> pyruvate + ubiquinol-8 | cytosol | - | ECAGCDON_02048 | -
quinol monooxygenase (Ubiquinol-8) | 2 dioxygen + ubiquinol-8 -> 2 hydron + 2 superoxide + ubiquinone-8 | cytosol | - | ECAGCDON_02941 | -
succinate dehydrogenase (irreversible) | ubiquinone-8 + succinate(2-) -> fumarate(2-) + ubiquinol-8 | cytosol | - | ECAGCDON_00622 and ECAGCDON_00623 and ECAGCDON_00624 and ECAGCDON_00625 | -